Cardiolipin Biosynthesis CL(16:0/18:1(11Z)/20:0/20:3(5Z,8Z,11Z)) (SMP0083733, PW084751)

Organism: Caenorhabditis elegans
Category: Metabolite Pathway / Metabolic

Summary:
Cardiolipin (CL) is an important component of the inner mitochondrial membrane where it constitutes about 20% of the total lipid composition. It is essential for the optimal function of numerous enzymes that are involved in mitochondrial energy metabolism (Wikipedia). Cardiolipin biosynthesis occurs mainly in the mitochondria, but there also exists an alternative synthesis route for CDP-diacylglycerol that takes place in the endoplasmic reticulum. This second route may supplement this pathway. All membrane-localized enzymes are coloured dark green in the image. First, dihydroxyacetone phosphate (or glycerone phosphate) from glycolysis is used by the cytosolic enzyme glycerol-3-phosphate dehydrogenase [NAD(+)] to synthesize sn-glycerol 3-phosphate. Second, the mitochondrial outer membrane enzyme glycerol-3-phosphate acyltransferase esterifies an acyl-group to the sn-1 position of sn-glycerol 3-phosphate to form 1-acyl-sn-glycerol 3-phosphate (lysophosphatidic acid or LPA). Third, the enzyme 1-acyl-sn-glycerol-3-phosphate acyltransferase converts LPA into phosphatidic acid (PA or 1,2-diacyl-sn-glycerol 3-phosphate) by esterifying an acyl-group to the sn-2 position of the glycerol backbone. PA is then transferred to the inner mitochondrial membrane to continue cardiolipin synthesis. Fourth, magnesium-dependent phosphatidate cytidylyltransferase catalyzes the conversion of PA into CDP-diacylglycerol. Fifth, CDP-diacylglycerol--glycerol-3-phosphate 3-phosphatidyltransferase synthesizes phosphatidylglycerophosphate (PGP). Sixth, phosphatidylglycerophosphatase and protein-tyrosine phosphatase dephosphorylates PGP to form phosphatidylglycerol (PG). Last, cardiolipin synthase catalyzes the synthesis of cardiolipin by transferring a phosphatidyl group from a second CDP-diacylglycerol to PG.

Reactions and transport:
1. NADH + Dihydroxyacetone phosphate + Hydrogen Ion => NAD + Glycerol 3-phosphate; enzyme: Glycerol-3-phosphate dehydrogenase [NAD(+)], cytoplasmic (gpdh-2)
2. Palmityl-CoA + Glycerol 3-phosphate => Coenzyme A + LPA(16:0/0:0); enzyme: Probable glycerol-3-phosphate acyltransferase, mitochondrial (acl-6)
3. LPA(16:0/0:0) + cis-Vaccenoyl-CoA => Coenzyme A + PA(16:0/18:1(11Z)); enzyme: Putative 1-acyl-sn-glycerol-3-phosphate acyltransferase acl-1 (acl-1)
4. Transport: PA(16:0/18:1(11Z)) [Mitochondrial Outer Membrane] => PA(16:0/18:1(11Z)) [Mitochondrial Inner Membrane]
5. Cytidine triphosphate + PA(16:0/18:1(11Z)) => CDP-DG(16:0/18:1(11Z)) + Pyrophosphate; enzyme: Phosphatidate cytidylyltransferase (cdgs-1); EC 2.7.7.41
6. CDP-DG(16:0/18:1(11Z)) + Glycerol 3-phosphate => Cytidine monophosphate + PGP(16:0/18:1(11Z)); enzyme: CDP-diacylglycerol--glycerol-3-phosphate 3-phosphatidyltransferase (pgs-1); EC 2.7.8.5
7. Water + PGP(16:0/18:1(11Z)) => PG(16:0/18:1(11Z)) + Phosphate; enzyme: Uncharacterized protein (F13D11.3)
8. PG(16:0/18:1(11Z)) + CDP-DG(20:0/20:3(5Z,8Z,11Z)) => Cytidine monophosphate + CL(16:0/18:1(11Z)/20:0/20:3(5Z,8Z,11Z)); enzyme: Probable cardiolipin synthase (CMP-forming) (crls-1)

Linked pathways:
Glycolysis via Dihydroxyacetone phosphate

Proteins:
Probable glycerol-3-phosphate dehydrogenase 2 (gpdh-2, P34517); Probable cardiolipin synthase (CMP-forming) (crls-1, O01916); Uncharacterized protein (F13D11.3, Q19388); CDP-diacylglycerol--glycerol-3-phosphate 3-phosphatidyltransferase (pgs-1, Q9BL79); Phosphatidate cytidylyltransferase (cdgs-1, P53439); Putative 1-acyl-sn-glycerol-3-phosphate acyltransferase acl-1 (acl-1, Q93841); Probable glycerol-3-phosphate acyltransferase, mitochondrial (acl-6, Q22949)

Metabolites:
CDP-DG(16:0/18:1(11Z)); CDP-DG(20:0/20:3(5Z,8Z,11Z)); CL(16:0/18:1(11Z)/20:0/20:3(5Z,8Z,11Z)); Coenzyme A; Cytidine monophosphate; Cytidine triphosphate; Dihydroxyacetone phosphate; Glycerol 3-phosphate; Hydrogen Ion; LPA(16:0/0:0); NAD; NADH; PA(16:0/18:1(11Z)); PG(16:0/18:1(11Z)); PGP(16:0/18:1(11Z)); Palmityl-CoA; Phosphate; Pyrophosphate; Water; cis-Vaccenoyl-CoA

References:
PMID 22409430, PMID 28978773, PMID 26121959, PMID 7906398, PMID 9851916, PMID 24449268